One subsystem of E. coli iJR904 (bioasp/meneco-pp), a genome-scale metabolic model of an organism or community that the file does not name: 171 reactions.
The model file names no subsystems; reactions are grouped by the subsystem or pathway that their identifiers have in BiGG, VMH, KEGG or MetaCyc, so a group may be only a fragment of its pathway.

- 3-hydroxycinnamic acid + H+ + NADH + O2 => 2,3-dihydroxicinnamic acid + H2O + NAD+ in the cytosol. 3-hydroxycinnamate hydroxylase (EC 1.14.13.127), no gene assigned.
- 2,3-dihydroxicinnamic acid + O2 => H+ + 2-hydroxy-6-ketononatrienedioate in the cytosol. 2,3-dihydroxycinnamate 1,2-dioxygenase (EC 1.13.11.16), no gene assigned.
- H2O + 2-hydroxy-6-ketononatrienedioate => H+ + 2-Oxopent-4-enoate + Fumarate in the cytosol. 2-hydroxy-6-ketononotrienedioate hydrolase (EC 3.7.1.14), no gene assigned.
- 3-(3-hydroxy-phenyl)propionate + H+ + NADH + O2 => H2O + NAD+ + 3-(2,3-Dihydroxyphenyl)propanoate in the cytosol. 3-(3-hydroxy-phenyl)propionate hydroxylase (EC 1.14.13.127), no gene assigned.
- 3-(2,3-Dihydroxyphenyl)propanoate + O2 => 2-Hydroxy-6-oxonona-2,4-diene-1,9-dioate + H+ in the cytosol. 2,3-dihydroxypheylpropionate 1,2-dioxygenase (EC 1.13.11.16), no gene assigned.
- H2O + 2-Hydroxy-6-oxonona-2,4-diene-1,9-dioate => Succinate + H+ + 2-Oxopent-4-enoate in the cytosol. 2-hydroxy-6-ketonona-2,4-dienedioic acid hydrolase (EC 3.7.1.14), no gene assigned.
- Methylisocitrate <=> Pyruvate + Succinate in the cytosol. Methylisocitrate lyase (EC 4.1.3.30), no gene assigned.
- 2-Dehydro-3-deoxy-D-galactonate 6-phosphate <=> Pyruvate + Glyceraldehyde 3-phosphate in the cytosol. 2-dehydro-3-deoxy-6-phosphogalactonate aldolase (EC 4.1.2.21, 4.1.2.55), no gene assigned.
- tagdp-D <=> Glyceraldehyde 3-phosphate + Dihydroxyacetone phosphate in the cytosol. Tagatose-bisphosphate aldolase (EC 4.1.2.40), no gene assigned.
- L-Fuculose 1-phosphate <=> lald-L + Dihydroxyacetone phosphate in the cytosol. L-fuculose 1-phosphate aldolase (EC 4.1.2.17), no gene assigned.
- Glycerol 3-phosphate + NADP+ <=> H+ + NADPH + Dihydroxyacetone phosphate in the cytosol. Glycerol-3-phosphate dehydrogenase (NADP) (EC 1.1.1.94), no gene assigned.
- L-Rhamnulose 1-phosphate <=> lald-L + Dihydroxyacetone phosphate in the cytosol. Rhamnulose-1-phosphate aldolase (EC 4.1.2.19), no gene assigned.
- H2O + lald-L + NAD+ => 2 H+ + lac-L + NADH in the cytosol. Lactaldehyde dehydrogenase (EC 1.2.1.22), no gene assigned.
- H+ + lald-L + NADH <=> (S)-Propane-1,2-diol + NAD+ in the cytosol. Lacaldehyde reductase (S-propane-1,2-diol forming) (EC 1.1.1.77), no gene assigned.
- Propanoyl-CoA + Succinate => Succinyl-CoA + Propionate (n-C3:0) in the cytosol. Propanoyl-CoA: succinate CoA-transferase (EC 2.8.3.1), no gene assigned.
- ATP C10H12N5O13P3 + CoA + Propionate (n-C3:0) => ADP C10H12N5O10P2 + Propanoyl-CoA + Phosphate in the cytosol. Acetate-CoA ligase (ADP-forming) (EC 6.2.1.13), no gene assigned.
- H2O + Oxaloacetate + Propanoyl-CoA => H+ + 2-Methylcitrate + CoA in the cytosol. 2-methylcitrate synthase (EC 2.3.3.5), no gene assigned.
- 2-Methylcitrate => H2O + Cis-2-Methylaconitate in the cytosol. 2-methylcitrate dehydratase (EC 4.2.1.79), no gene assigned.
- Phosphate + Propanoyl-CoA => Propanoyl phosphate + CoA in the cytosol. Phosphate acetyltransferase (EC 2.3.1.222, 2.3.1.8), no gene assigned.
- ADP C10H12N5O10P2 + Propanoyl phosphate <=> ATP C10H12N5O13P3 + Propionate (n-C3:0) in the cytosol. Propionate kinase (EC 2.7.2.15), no gene assigned.
- Succinyl-CoA => (S)-Methylmalonyl-CoA in the cytosol. Methylmalonyl-CoA mutase, no gene assigned.
- ru5p-D <=> D-Arabinose 5-phosphate in the cytosol. Arabinose-5-phosphate isomerase (EC 5.3.1.13), no gene assigned.
- 1,4-alpha-D-glucan => Maltohexaose in the cytosol. Alpha-amylase, no gene assigned.
- Maltose C12H22O11 + Maltohexaose => glc-D + Maltoheptaose in the cytosol. Amylomaltase (maltohexaose) (EC 2.4.1.25), no gene assigned.
- Acetyl-CoA + glc-D <=> acglc-D + CoA in the cytosol. D-glucose O-acetyltransferase (EC 2.3.1.79), no gene assigned.
- glc-D <=> D-Fructose in the cytosol. Xylose isomerase (EC 5.3.1.5), no gene assigned.
- ATP C10H12N5O13P3 + D-Fructose => ADP C10H12N5O10P2 + H+ + D-Fructose 6-phosphate in the cytosol. Hexokinase (D-fructose:ATP) (EC 2.7.1.1, 2.7.1.4), no gene assigned.
- Allulose 6-phosphate <=> D-Fructose 6-phosphate in the cytosol. Allulose 6-phosphate epimerase (EC 5.1.3, 5.1.3.-), no gene assigned.
- D-Fructose 6-phosphate + H2O => Phosphate + D-Fructose in the cytosol. D-fructose 6-phosphate phosphatase, no gene assigned.
- D-Mannitol 1-phosphate + NAD+ <=> H+ + D-Fructose 6-phosphate + NADH in the cytosol. Mannitol-1-phosphate 5-dehydrogenase (EC 1.1.1.17), no gene assigned.
- D-Mannose 6-phosphate <=> D-Fructose 6-phosphate in the cytosol. Mannose-6-phosphate isomerase (EC 5.3.1.8), no gene assigned.
- NAD+ + D-Sorbitol 6-phosphate <=> H+ + D-Fructose 6-phosphate + NADH in the cytosol. Sorbitol-6-phosphate dehydrogenase (EC 1.1.1.140), no gene assigned.
- H2O + Maltoheptaose => Maltohexaose + glc-D in the cytosol. Maltodextrin glucosidase (maltoheptaose) (EC 3.2.1.20), no gene assigned.
- H2O + Maltohexaose => glc-D + Maltopentaose in the cytosol. Maltodextrin glucosidase (maltohexaose) (EC 3.2.1.20), no gene assigned.
- Maltose C12H22O11 + Maltopentaose => Maltohexaose + glc-D in the cytosol. Amylomaltase (maltopentaose) (EC 2.4.1.25), no gene assigned.
- Maltohexaose + Phosphate <=> D-Glucose 1-phosphate + Maltopentaose in the cytosol. Maltodextrin phosphorylase (maltohexaose) (EC 2.4.1.1), no gene assigned.
- Maltopentaose + Phosphate <=> D-Glucose 1-phosphate + Maltotetraose in the cytosol. Maltodextrin phosphorylase (maltopentaose) (EC 2.4.1.1), no gene assigned.
- Maltoheptaose + Phosphate <=> Maltohexaose + D-Glucose 1-phosphate in the cytosol. Maltodextrin phosphorylase (maltoheptaose) (EC 2.4.1.1), no gene assigned.
- D-Glucose 1-phosphate <=> D-Glucose 6-phosphate in the cytosol. Phosphoglucomutase (EC 5.4.2.2, 5.4.2.5, 5.4.2.8), no gene assigned.
- D-Glucose 6-phosphate + UDPglucose => Alpha,alpha'-Trehalose 6-phosphate + H+ + UDP C9H11N2O12P2 in the cytosol. Alpha,alpha-trehalose-phosphate synthase (UDP-forming) (EC 2.4.1.15), no gene assigned.
- H2O + Alpha,alpha'-Trehalose 6-phosphate => D-Glucose 6-phosphate + glc-D in the cytosol. Trehalose-6-phosphate hydrolase (EC 3.2.1.122, 3.2.1.93), no gene assigned.
- Alpha-D-Galactose 1-phosphate + UDPglucose <=> D-Glucose 1-phosphate + UDPgalactose in the cytosol. UDPglucose--hexose-1-phosphate uridylyltransferase (EC 2.7.7.12), no gene assigned.
- UDPglucose <=> UDPgalactose in the cytosol. UDPglucose 4-epimerase (EC 5.1.3.2), no gene assigned.
- H2O + Maltotetraose => Maltotriose C18H32O16 + glc-D in the cytosol. Maltodextrin glucosidase (maltotetraose), no gene assigned.
- Maltose C12H22O11 + Maltotriose C18H32O16 => Maltotetraose + glc-D in the cytosol. Amylomaltase (maltotriose) (EC 2.4.1.25), no gene assigned.
- H2O + Maltotriose C18H32O16 => glc-D + Maltose C12H22O11 in the cytosol. Maltodextrin glucosidase (maltotriose) (EC 3.2.1.20), no gene assigned.
- Acetyl-CoA + Maltose C12H22O11 <=> Acetyl-maltose + CoA in the cytosol. Maltose O-acetyltransferase (EC 2.3.1.79), no gene assigned.
- H2O + Maltopentaose => Maltotetraose + glc-D in the cytosol. Maltodextrin glucosidase (maltopentaose) (EC 3.2.1.20, 3.2.1.74), no gene assigned.
- 1,4-alpha-D-glucan => Maltohexaose in the periplasm. Alpha-amylase (periplasm), no gene assigned.
- Arbutin 6-phosphate + H2O => D-Glucose 6-phosphate + Hydroquinone in the cytosol. Arbutin 6-phosphate glucohydrolase (EC 3.2.1.86), no gene assigned.
- N-acetylmuramate 6-phosphate + H2O => lac-D + N-Acetyl-D-glucosamine 6-phosphate in the cytosol. N-acetylmuramate 6-phosphate hydrolase (EC 4.2.1.126), no gene assigned.
- N-Acetyl-D-glucosamine 6-phosphate + H2O => Acetate + D-Glucosamine 6-phosphate in the cytosol. N-acetylglucosamine-6-phosphate deacetylase (EC 3.5.1.25), no gene assigned.
- D-Glucosamine 6-phosphate + H2O => Ammonium + D-Fructose 6-phosphate in the cytosol. Glucosamine-6-phosphate deaminase (EC 3.5.99.6), no gene assigned.
- N-Acetyl-D-mannosamine 6-phosphate <=> N-Acetyl-D-glucosamine 6-phosphate in the cytosol. N-acetylmannosamine 6-phosphate epimerase (EC 5.1.3.9), no gene assigned.
- N-Acetylneuraminate => Pyruvate + N-Acetyl-D-mannosamine in the cytosol. N-Acetylneuraminate lyase (EC 4.1.3.3), no gene assigned.
- N-Acetyl-D-mannosamine + ATP C10H12N5O13P3 => ADP C10H12N5O10P2 + H+ + N-Acetyl-D-mannosamine 6-phosphate in the cytosol. N-acetyl-D-mannosamine kinase (EC 2.7.1.60), no gene assigned.
- Adenosine + H2O => rib-D + Adenine in the cytosol. Adenosine hydrolase (EC 3.2.2.1, 3.2.2.7, 3.2.2.8), no gene assigned.
- ATP C10H12N5O13P3 + rib-D => ADP C10H12N5O10P2 + H+ + Alpha-D-Ribose 5-phosphate in the cytosol. Ribokinase (EC 2.7.1.15), no gene assigned.
- Alpha-D-Ribose 1-phosphate <=> Alpha-D-Ribose 5-phosphate in the cytosol. Phosphopentomutase (EC 5.4.2, 5.4.2.2, 5.4.2.7), no gene assigned.
- D-Glyceraldehyde + H+ + NADH <=> NAD+ + Glycerol in the cytosol. Alcohol dehydrogenase (glycerol) (EC 1.1.1.21, 1.1.1.72), no gene assigned.
- Glycerol + NAD+ => H+ + Dihydroxyacetone + NADH in the cytosol. Glycerol dehydrogenase (EC 1.1.1.6), no gene assigned.
- ATP C10H12N5O13P3 + Glycerol => ADP C10H12N5O10P2 + H+ + Glycerol 3-phosphate in the cytosol. Glycerol kinase (EC 2.7.1.30), no gene assigned.
- Glycerol 3-phosphate + H2O => Phosphate + Glycerol in the cytosol. Glycerol-3-phosphatase (EC 3.1.3.2, 3.1.3.21), no gene assigned.
- H2O + NAD+ + Phenylacetaldehyde <=> 2 H+ + Phenylacetic acid + NADH in the cytosol. Aldehyde dehydrogenase (phenylacetaldehyde, NAD) (EC 1.2.1.39, 1.2.1.5), no gene assigned.
- ATP C10H12N5O13P3 + CoA + Phenylacetic acid => Diphosphate + AMP C10H12N5O7P + Phenylacetyl-CoA in the cytosol. Phenylacetate-CoA ligase (EC 6.2.1.30), no gene assigned.
- H+ + NADPH + O2 + Phenylacetyl-CoA => NADP+ + H2O + Ring 1,2-epoxyphenylacetyl-CoA in the cytosol. Ring 1,2-phenylacetyl-CoA epoxidase (NADPH), no gene assigned.
- Ring 1,2-epoxyphenylacetyl-CoA <=> 2-oxepin-2(3H)-ylideneacetyl-CoA in the cytosol. Ring 1,2-epoxyphenylacetyl-CoA isomerase (oxepin-CoA forming), no gene assigned.
- 2-oxepin-2(3H)-ylideneacetyl-CoA + 2 H2O + NADP+ => 2 H+ + NADPH + 3-oxo-5,6-dehydrosuberyl-CoA in the cytosol. Oxepin-CoA hydrolase/ 3-oxo-5,6-dehydrosuberyl-CoA semialdehyde dehydrogenase (NADP+), no gene assigned.
- 3-oxo-5,6-dehydrosuberyl-CoA + CoA => 2,3-dehydroadipyl-CoA + Acetyl-CoA in the cytosol. 3-oxo-5,6-dehydrosuberyl-CoA thiolase (EC 2.3.1.223), no gene assigned.
- Acetoacetate + Acetyl-CoA => Acetate + Acetoacetyl-CoA in the cytosol. Acetyl-CoA:acetoacetyl-CoA transferase (EC 2.8.3.8, 2.8.3.9), no gene assigned.
- Acetyl-CoA + Butyrate (n-C4:0) => Acetate + Butanoyl-CoA in the cytosol. Acetyl-CoA:butyrate-CoA transferase (EC 2.8.3.8), no gene assigned.
- H2O + NADP+ + Propanal => 2 H+ + NADPH + Propionate (n-C3:0) in the cytosol. Aldehyde dehydrogenase (propanal, NADP), no gene assigned.
- Butanal C4H8O + H2O + NAD+ => Butyrate (n-C4:0) + 2 H+ + NADH in the cytosol. Aldehyde dehydrogenase (butanal, NAD), no gene assigned.
- all-D + ATP C10H12N5O13P3 => ADP C10H12N5O10P2 + H+ + D-Allose 6-phosphate in the cytosol. Allose kinase (EC 2.7.1.55), no gene assigned.
- D-Allose 6-phosphate <=> Allulose 6-phosphate in the cytosol. Allose 6-phosphate isomerase (EC 5.3.1.6), no gene assigned.
- Allantoate + 2 H+ + 2 H2O => (-)-Ureidoglycolate + CO2 + 2 Ammonium in the cytosol. Allantoate amidohydrolase (EC 3.5.3.9), no gene assigned.
- NAD+ + (-)-Ureidoglycolate => H+ + Oxalureate + NADH in the cytosol. Ureidoglycolate dehydrogenase (EC 1.1.1.154, 1.1.1.350), no gene assigned.
- D-Altronate => 2-Dehydro-3-deoxy-D-gluconate + H2O in the cytosol. Altronate hydrolase (EC 4.2.1.7), no gene assigned.
- 2-Dehydro-3-deoxy-D-gluconate + ATP C10H12N5O13P3 => ADP C10H12N5O10P2 + 2-Dehydro-3-deoxy-D-gluconate 6-phosphate + H+ in the cytosol. 2-dehydro-3-deoxygluconokinase (EC 2.7.1.178, 2.7.1.45), no gene assigned.
- arab-L <=> rbl-L in the cytosol. L-arabinose isomerase (EC 5.3.1.4, 5.3.1.5), no gene assigned.
- ATP C10H12N5O13P3 + rbl-L => ADP C10H12N5O10P2 + H+ + ru5p-L in the cytosol. L-ribulokinase (L-ribulose) (EC 2.7.1.16), no gene assigned.
- L-ascorbate-6-phosphate + H2O => H+ + 3-keto-L-gulonate-6-phosphate in the cytosol. L-ascorbate 6-phosphate lactonase (EC 3.1.1, 3.1.1.-), no gene assigned.
- 3-keto-L-gulonate-6-phosphate + H+ => CO2 + xu5p-L in the cytosol. 3-keto-L-gulonate 6-phosphate decarboxylase (EC 4.1.1.85), no gene assigned.
- xu5p-L => ru5p-L in the cytosol. L-xylulose 5-phosphate 3-epimerase (EC 5.-.-.-, 5.1.3.22), no gene assigned.
- Trans-Cinnamate + H+ + NADH + O2 => NAD+ + Cis-3-(3-carboxyethenyl)-3,5-cyclohexadiene-1,2-diol in the cytosol. Cinnamate dioxygenase (EC 1.14.12.19), no gene assigned.
- Cytidine + H2O => Cytosine + rib-D in the cytosol. Cytidine hydrolase (EC 3.2.2.3, 3.2.2.8), no gene assigned.
- Diacetylchitobiose-6-phosphate + H2O => N-Acetyl-D-glucosamine + N-Acetyl-D-glucosamine 6-phosphate in the cytosol. Diacetylchitobiose-6-phosphate hydrolase, no gene assigned.
- 2-Dehydro-3-deoxy-D-galactonate + ATP C10H12N5O13P3 => ADP C10H12N5O10P2 + H+ + 2-Dehydro-3-deoxy-D-galactonate 6-phosphate in the cytosol. 2-dehydro-3-deoxygalactonokinase (EC 2.7.1.178, 2.7.1.58), no gene assigned.
- Cis-3-(3-carboxyethyl)-3,5-cyclohexadiene-1,2-diol + NAD+ => H+ + 3-(2,3-Dihydroxyphenyl)propanoate + NADH in the cytosol. 2,3-dihydroxyphenylpropionate dehydrogenase (EC 1.3.1.87), no gene assigned.
- 6,7-Dihydropteridine + 3 H+ + NADPH <=> 5,6,7,8-tetrahydropteridine + NADP+ in the cytosol. Dihydropteridine reductase (EC 1.5.1.34), no gene assigned.
- 6,7-Dihydropteridine + 3 H+ + NADH <=> 5,6,7,8-tetrahydropteridine + NAD+ in the cytosol. Dihydropteridine reductase (NADH) (EC 1.5.1.34), no gene assigned.
- 2,5-diketo-D-gluconate + H+ + NADPH => NADP+ + 2-Dehydro-L-gulonate in the cytosol. 2,5-diketo-D-gluconate reductase, no gene assigned.
- 2-Dehydro-L-gulonate + H+ + NADH => D-Gluconate + NAD+ in the cytosol. 2-Dehydro-L-gulonate reductase to gluconate (NADH), no gene assigned.
- 5-Dehydro-D-gluconate + H+ + NADPH <=> NADP+ + D-Gluconate in the cytosol. 5-dehydro-D-gluconate reductase (EC 1.1.1, 1.1.1.69), no gene assigned.
- ATP C10H12N5O13P3 + D-Gluconate => ADP C10H12N5O10P2 + H+ + 6-Phospho-D-gluconate in the cytosol. Gluconokinase (EC 2.7.1.12), no gene assigned.
- 2-Dehydro-L-gulonate + H+ + NADPH => NADP+ + D-Gluconate in the cytosol. 2-Dehydro-L-gulonate reductase to gluconate (NADPH), no gene assigned.
- 2-Dehydro-L-gulonate + H+ + NADH => idon-L + NAD+ in the cytosol. 2-dehydro-L-gulonate reductase (NADH), no gene assigned.
- 5-Dehydro-D-gluconate + H+ + NADH <=> idon-L + NAD+ in the cytosol. L-idonate 5-dehydrogenase (EC 1.1.1.264, 1.1.1.366), no gene assigned.
- 2-Dehydro-L-gulonate + H+ + NADPH => NADP+ + idon-L in the cytosol. 2-dehydro-L-gulonate reductase (NADPH), no gene assigned.
- 2,5-diketo-D-gluconate + H+ + NADH => 5-Dehydro-D-gluconate + NAD+ in the cytosol. 2,5-diketo-D-gluconate reductase (NADH), no gene assigned.
- 5-Dehydro-D-gluconate + H+ + NADPH => NADP+ + idon-L in the cytosol. L-indonate 5-dehydrogenase (NADP) (EC 1.1.1.264), no gene assigned.
- 2,5-diketo-D-gluconate + H+ + NADPH => 5-Dehydro-D-gluconate + NADP+ in the cytosol. 2,5-diketo-D-gluconate reductase (NADPH) (EC 1.1.1, 1.1.1.215), no gene assigned.
- 2,3-Dioxo-L-gulonate + H+ + NADH => 3-Dehydro-L-gulonate + NAD+ in the cytosol. 2,3 dioxo-L-gulonate reductase (EC 1.1.1.130), no gene assigned.
- 2-Deoxy-D-ribose 5-phosphate => Acetaldehyde + Glyceraldehyde 3-phosphate in the cytosol. Deoxyribose-phosphate aldolase (EC 4.1.2.4), no gene assigned.
- Acetaldehyde + H2O + NAD+ => Acetate + 2 H+ + NADH in the cytosol. Aldehyde dehydrogenase (acetaldehyde, NAD) (EC 1.2.1.3, 1.2.1.5), no gene assigned.
- Acetaldehyde + H2O + NADP+ => Acetate + 2 H+ + NADPH in the cytosol. Aldehyde dehydrogenase (acetaldehyde, NADP) (EC 1.2.1.-, 1.2.1.4, 1.2.1.5), no gene assigned.
- fuc-L <=> fcl-L in the cytosol. L-fucose isomerase (EC 5.3.1.3), no gene assigned.
- H2O + Sucrose 6-phosphate => D-Glucose 6-phosphate + D-Fructose in the cytosol. Beta-fructofuranosidase (EC 3.2.1.26), no gene assigned.
- ATP C10H12N5O13P3 + D-Fructose 1-phosphate => ADP C10H12N5O10P2 + H+ + D-Fructose 1,6-bisphosphate in the cytosol. Fructose-1-phosphate kinase (EC 2.7.1.56), no gene assigned.
- Psicoselysine <=> Fructoselysine in the cytosol. Fructoselysine 3-epimerase, no gene assigned.
- ATP C10H12N5O13P3 + Fructoselysine => ADP C10H12N5O10P2 + H+ + Fructoselysine Phosphate in the cytosol. Fructoselysine Kinase, no gene assigned.
- Glycerol 2-phosphate + H2O => Phosphate + Glycerol in the cytosol. Glycerol-2-phosphate phosphatase (EC 3.1.3.19), no gene assigned.
- Glycerol 2-phosphate + H2O => Phosphate + Glycerol in the periplasm. Glycerol 2-phosphate phosphatase (periplasmic) (EC 3.1.3.19), no gene assigned.
- galct-D => H2O + 5-Dehydro-4-deoxy-D-glucarate in the cytosol. Galactarate dehydratase (EC 4.2.1.42), no gene assigned.
- 5-Dehydro-4-deoxy-D-glucarate => Pyruvate + 2-Hydroxy-3-oxopropanoate in the cytosol. 5-dehydro-4-deoxyglucarate aldolase (EC 4.1.2.20), no gene assigned.
- Hydroxypyruvate <=> 2-Hydroxy-3-oxopropanoate in the cytosol. Hydroxypyruvate isomerase (EC 5.3.1.22), no gene assigned.
- 2-Hydroxy-3-oxopropanoate + H+ + NADH <=> NAD+ + (R)-Glycerate in the cytosol. Tartronate semialdehyde reductase (EC 1.1.1, 1.1.1.60), no gene assigned.
- gal-bD => D-Galactose in the periplasm. Aldose-1-epimerase (EC 5.1.3.3), no gene assigned.
- H2O + Melibiose C12H22O11 => D-Galactose + glc-D in the cytosol. A-galactosidase (melibiose) (EC 3.2.1.22), no gene assigned.
- ATP C10H12N5O13P3 + D-Galactose <=> ADP C10H12N5O10P2 + H+ + Alpha-D-Galactose 1-phosphate in the cytosol. Galactokinase (EC 2.7.1.6), no gene assigned.
- D-Glucarate => H2O + 5-Dehydro-4-deoxy-D-glucarate in the cytosol. Glucarate dehydratase (EC 4.2.1.40), no gene assigned.
- Galactitol 1-phosphate + NAD+ <=> H+ + tag6p-D + NADH in the cytosol. Galactitol-1-phosphate dehydrogenase (EC 1.1.1.251, 1.1.1.), no gene assigned.
- ATP C10H12N5O13P3 + tag6p-D => tagdp-D + ADP C10H12N5O10P2 + H+ in the cytosol. Phosphofructokinase (EC 2.7.1.11, 2.7.1.144, 2.7.1.56), no gene assigned.
- D-Glucuronate <=> D-Fructuronate in the cytosol. Glucuronate isomerase (D-glucuronate) (EC 5.3.1.12), no gene assigned.
- D-Mannonate + NAD+ <=> H+ + D-Fructuronate + NADH in the cytosol. Mannonate oxidoreductase (EC 1.1.1.57), no gene assigned.
- D-Galacturonate <=> D-Tagaturonate in the cytosol. Glucuronate isomerase (D-galacturonate) (EC 5.3.1.12), no gene assigned.
- D-Altronate + NAD+ <=> H+ + D-Tagaturonate + NADH in the cytosol. Tagaturonate reductase (EC 1.1.1.58), no gene assigned.
- (3S)-3-Hydroxyadipyl-CoA + NAD+ <=> H+ + 3-Oxoadipyl-CoA + NADH in the cytosol. 3-hydroxyadipyl-CoA dehydrogenase (NAD+) (EC 1.1.1.157, 1.1.1.35), no gene assigned.
- 4-Hydroxy-2-oxopentanoate => Pyruvate + Acetaldehyde in the cytosol. 4-hydroxy-2-oxopentanoate aldolase (EC 4.1.2, 4.1.2.n4, 4.1.3.39), no gene assigned.
- H+ + Hydroxypyruvate + NADH => NAD+ + (R)-Glycerate in the cytosol. Hydroxypyruvate reductase (NADH) (EC 1.1.1.26, 1.1.1.29, 1.1.1.81), no gene assigned.
- H+ + Hydroxypyruvate + NADPH => NADP+ + (R)-Glycerate in the cytosol. Hydroxypyruvate reductase (NADPH) (EC 1.1.1, 1.1.1.79, 1.1.1.81), no gene assigned.
- H2O + Lactose C12H22O11 => D-Galactose + glc-D in the cytosol. B-galactosidase (EC 3.2.1.108, 3.2.1.23), no gene assigned.
- H2O + Lactose C12H22O11 => glc-D + D-Galactose in the periplasm. B-galactosidase (EC 3.2.1.108, 3.2.1.23), no gene assigned.
- lyx-L => xylu-L in the cytosol. Lyxose isomerase (EC 5.3.1.-), no gene assigned.
- ATP C10H12N5O13P3 + xylu-L => ADP C10H12N5O10P2 + H+ + xu5p-L in the cytosol. L-xylulokinase (EC 2.7.1.53), no gene assigned.
- mal-D + NAD+ => Pyruvate + CO2 + NADH in the cytosol. Malate decarboxylating oxidoreductase (decarboxylating) (EC 1.1.1.83), no gene assigned.
- H2O + 2(alpha-D-Mannosyl-6-phosphate)-D-glycerate => D-Mannose 6-phosphate + (R)-Glycerate in the cytosol. 2-O-alpha-mannosyl-6-phosphate-D-glycerate hydrolase (EC 3.2.1.170), no gene assigned.
- H2O + D-Mannose 6-phosphate => Phosphate + D-Mannose in the cytosol. Mannose 6-phosphate phosphatase, no gene assigned.
- D-Mannonate => 2-Dehydro-3-deoxy-D-gluconate + H2O in the cytosol. D-mannonate hydrolyase (EC 4.2.1.8), no gene assigned.
- 2-Oxobutanoate + CoA => Propanoyl-CoA + Formate in the cytosol. 2-Oxobutanoate formate lyase (EC 2.3.1, 2.3.1.54), no gene assigned.
- Formyl-CoA(4-) + Oxalate <=> Formate + Oxalyl-CoA in the cytosol. Formyl-CoA Transferase (EC 2.8.3.16), no gene assigned.
- H+ + Oxalyl-CoA => CO2 + Formyl-CoA(4-) in the cytosol. Oxalyl-CoA decarboxylase (EC 4.1.1.8), no gene assigned.
- 2-Phosphoglycolate + H2O => Phosphate + Glycolate C2H3O3 in the cytosol. Phosphoglycolate phosphatase (EC 3.1.3.18), no gene assigned.
- Glycolate C2H3O3 + Ubiquinone-8 => Glyoxylate + Ubiquinol-8 in the cytosol. Glycolate oxidase, no gene assigned.
- Glycolate C2H3O3 + Menaquinone 8 => Menaquinol 8 + Glyoxylate in the cytosol. Glycolate oxidase, no gene assigned.
- 2-Demethylmenaquinone 8 + Glycolate C2H3O3 => 2-Demethylmenaquinol 8 + Glyoxylate in the cytosol. Glycolate oxidase, no gene assigned.
- 6 H2O + Myo-Inositol hexakisphosphate => 6 Phosphate + Myo-Inositol in the periplasm. Phytase (periplasm), no gene assigned.
- ATP C10H12N5O13P3 + Alpha-D-Ribose 1-phosphate => ADP C10H12N5O10P2 + H+ + D-Ribose 1,5-bisphosphate in the cytosol. Ribose 1-phosphokinase, no gene assigned.
- ATP C10H12N5O13P3 + D-Ribose 1,5-bisphosphate => ADP C10H12N5O10P2 + 5-Phospho-alpha-D-ribose 1-diphosphate in the cytosol. Ribose-1,5-bisphosphokinase (EC 2.7.4.23), no gene assigned.
- H2O + Alpha-D-Ribose 5-phosphate => Phosphate + rib-D in the periplasm. Ribose 5-phosphate phosphatase, no gene assigned.
- L-Rhamnose <=> L-Rhamnulose in the cytosol. L-rhamnose isomerase (EC 5.3.1.14), no gene assigned.
- ATP C10H12N5O13P3 + L-Rhamnulose => ADP C10H12N5O10P2 + H+ + L-Rhamnulose 1-phosphate in the cytosol. Rhamnulokinase (EC 2.7.1.5), no gene assigned.
- tartr-L => H2O + Oxaloacetate in the cytosol. L(+)-tartrate dehydratase (EC 4.2.1.32), no gene assigned.
- 2-Oxoglutarate + O2 + Taurine C2H7NO3S => Sulfite + CO2 + Succinate + H+ + Aminoacetaldehyde in the cytosol. Taurine dioxygenase (EC 1.14.11.17), no gene assigned.
- H2O + Trehalose => 2 glc-D in the cytosol. Alpha,alpha-trehalase (EC 3.2.1.28), no gene assigned.
- H2O + Trehalose => 2 glc-D in the periplasm. Alpha,alpha-trehalase (periplasm) (EC 3.2.1.28), no gene assigned.
- H2O + UDP-N-acetyl-D-galactosamine => UMP C9H11N2O9P + N-Acetyl-D-galactosamine 1-phosphate + 2 H+ in the periplasm. UDP-N-acetyl-D-galactosamine pyrophosphohydrolase (periplasm) (EC 3.6.1.45), no gene assigned.
- N-Acetyl-D-galactosamine 1-phosphate + H2O => N-Acetyl-D-galactosamine + Phosphate in the periplasm. N-acetyl-D-galactosamine 1-phosphatase (periplasm) (EC 3.1.3.10), no gene assigned.
- H2O + UDP-N-acetyl-D-glucosamine => UMP C9H11N2O9P + N-Acetyl-D-glucosamine 1-phosphate + 2 H+ in the periplasm. UDP-N-acetyl-D-glucosamine pyrophosphohydrolase (periplasm) (EC 3.6.1.45), no gene assigned.
- N-Acetyl-D-glucosamine 1-phosphate + H2O => Phosphate + N-Acetyl-D-glucosamine in the periplasm. N-acetyl-D-glucosamine 1-phosphatase (periplasm) (EC 3.1.3.10), no gene assigned.
- H2O + UDPgalactose => UMP C9H11N2O9P + Alpha-D-Galactose 1-phosphate + 2 H+ in the periplasm. UDPgalactose pyrophosphohydrolase (EC 3.6.1.45), no gene assigned.
- Alpha-D-Galactose 1-phosphate + H2O => Phosphate + D-Galactose in the periplasm. D-galactose 1-phosphatase (EC 3.1.3.94), no gene assigned.
- H2O + UDPglucose => UMP C9H11N2O9P + D-Glucose 1-phosphate + 2 H+ in the periplasm. UDPglucose pyrophosphohydrolase (EC 3.6.1.45, 3.6.1.8, 3.6.1.9), no gene assigned.
- H2O + UDP-D-glucuronate => UMP C9H11N2O9P + D-Glucuronate 1-phosphate + 2 H+ in the periplasm. UDP-D-glucuronate pyrophosphohydrolase (periplasm), no gene assigned.
- D-Glucuronate 1-phosphate + H2O => D-Glucuronate + Phosphate in the periplasm. Glucuronate 1-phosphate phosphatase (periplasm), no gene assigned.
- xyl-D <=> xylu-D in the cytosol. Xylose isomerase (EC 5.3.1.5), no gene assigned.
- ATP C10H12N5O13P3 + xylu-D => ADP C10H12N5O10P2 + H+ + xu5p-D in the cytosol. Xylulokinase (EC 2.7.1.17), no gene assigned.
- Gamma-glutamyl-gamma-butyraldehyde + H2O + NADP+ <=> 2 H+ + NADPH + Gamma-glutamyl-gamma aminobutyric acid in the cytosol. Gamma-glutamyl-gamma aminobutyric acid dehydrogenase (EC 1.2.1.-), no gene assigned.
- Gamma-glutamyl-gamma aminobutyric acid + H2O => glu-L + 4-Aminobutanoate in the cytosol. Gamma-glutamyl-gamma-aminobutyric acid hydrolase (EC 3.5.1.94), no gene assigned.
- ATP C10H12N5O13P3 + glu-L + Putrescine => ADP C10H12N5O10P2 + H+ + Gamma-glutamyl-putrescine + Phosphate in the cytosol. Gamma glutamyl putrescine synthase (EC 6.3.1.11), no gene assigned.
- Gamma-glutamyl-putrescine + H2O + O2 => Hydrogen peroxide + Ammonium + Gamma-glutamyl-gamma-butyraldehyde in the cytosol. Gamma glutamyl putrescine oxidase, no gene assigned.

Subsystem: Alternate Carbon Metabolism